One subsystem of AGORA2 Escherichia coli KTE231, a genome-scale metabolic model of Escherichia coli KTE231, version 2.01: 32 reactions and 37 genes.

- 2 isobutyryl-CoA(4-) + O2 -> 2 2-Methylprop-2-enoyl-CoA + 2 H2O in the cytosol. acyl-CoA dehydrogenase (Isobutiryl-CoA) (EC 1.3.8.1), encoded by WC9_RS23870.
- L-leucine <-> (3R)-beta-Leucine in the cytosol. (2S)-alpha-Leucine 2,3-aminomutase, encoded by WC9_RS12220.
- (R)-2,3-Dihydroxy-3-methylbutanoate -> 3-methyl-2-oxobutanoate + H2O in the cytosol. dihydroxy-acid dehydratase (2,3-dihydroxy-3-methylbutanoate) (EC 4.2.1.9), encoded by 1169323.3.4169.peg.
- 3-Carboxy-3-hydroxy-4-methylpentanoate + CoA + H+ <-> 3-methyl-2-oxobutanoate + Acetyl-CoA + H2O in the cytosol. 3-methyl-2-oxobutanoate synthase (EC 2.3.3.13, 4.1.3.12), encoded by 1169323.3.4951.peg.
- 2-Oxoglutarate + L-valine <-> 3-methyl-2-oxobutanoate + L-glutamate in the cytosol. Valine Transaminase (EC 2.6.1.42, 2.6.1.6), encoded by 1169323.3.4168_18.peg.
- Pyruvate + L-valine <-> 3-methyl-2-oxobutanoate + L-alanine in the cytosol. Valine-pyruvate aminotransferase, reversible (EC 2.6.1.66), encoded by 1169323.3.3910.peg.
- 2-Oxoglutarate + L-isoleucine <-> 3-methyl-2-oxopentanoate + L-glutamate in the cytosol. Isoleucine Transaminase (EC 2.6.1.42), encoded by 1169323.3.4168_18.peg.
- 3-methyl-2-oxopentanoate + CoA + NAD+ -> 2-methylbutanoyl-CoA(4-) + CO2 + NADH in the cytosol. 2-oxoisovalerate dehydrogenase (acylating; 3-methyl-2-oxopentanoate) (EC 1.2.1.25), no gene assigned.
- 2 2-methylbutanoyl-CoA(4-) + O2 -> 2 2-methylcrotonoyl-CoA(4-) + 2 H2O in the cytosol. (S)-2-methylbutanoyl-CoA:oxygen 2,3-oxidoreductase (EC 1.3.8.1), encoded by WC9_RS23870.
- 2-Oxoglutarate + L-leucine <-> 4-methyl-2-oxopentanoate + L-glutamate in the cytosol. Leucine Transaminase (EC 2.6.1.42, 2.6.1.6, 2.6.1.67), encoded by 1169323.3.4168_18.peg.
- 4-methyl-2-oxopentanoate + CoA + NAD+ <-> CO2 + Isovaleryl-CoA + NADH in the cytosol. 2-oxoisovalerate dehydrogenase (acylating; 4-methyl-2-oxopentaoate) (EC 1.2.1.25), no gene assigned.
- 3-hydroxy-2-methylpropanoate + NAD+ -> 2-methyl-3-oxopropanoate + H+ + NADH in the cytosol. 3 hydroxyisobutyrate dehydrogenase (EC 1.1.1.31), encoded by WC9_RS11865 or WC9_RS03930.
- D-erythro-3-Methylmalate + NAD+ -> 2-Oxobutanoate + CO2 + NADH in the cytosol. (2R,3S)-3-methylmalate:NAD+ oxidoreductase, encoded by 1169323.3.4950.peg.
- 2-Oxobutanoate + Hydroxy ethyl Thiamin diphosphate <-> (S)-2-Aceto-2-hydroxybutanoate + Thiamine diphosphate in the cytosol. (S)-2-Aceto-2-hydroxybutanoate pyruvate-lyase (carboxylating) (EC 2.2.1.6), encoded by 1169323.3.4021_7.peg or 1169323.3.4022_6.peg or 1169323.3.4166_6.peg or 1169323.3.4167_7.peg or 1169323.3.4956_6.peg or 1169323.3.4957_7.peg.
- (S)-2-Aceto-2-hydroxybutanoate <-> (R)-3-Hydroxy-3-methyl-2-oxopentanoate in the cytosol. (S)-2-Aceto-2-hydroxybutanoate isomerase (EC 1.1.1.86, 5.4.99.3), encoded by (WC9_RS04270 or WP_000024951.1) or (WC9_RS04270 or WP_000024951.1).
- (R)-2,3-Dihydroxy-3-methylpentanoate + NADP+ <-> (R)-3-Hydroxy-3-methyl-2-oxopentanoate + H+ + NADPH in the cytosol. (R)-2,3-Dihydroxy-3-methylpentanoate:NADP+ oxidoreductase (EC 1.1.1.86), encoded by (WC9_RS04270 or WP_000024951.1) or (WP_000024951.1 or WC9_RS04270).
- (S)-2-Aceto-2-hydroxybutanoate + H+ + NADPH <-> (R)-2,3-Dihydroxy-3-methylpentanoate + NADP+ in the cytosol. ketol-acid reductoisomerase (2-Acetolactate) (EC 1.1.1.86), encoded by 1169323.3.4172.peg.
- (R)-2,3-Dihydroxy-3-methylpentanoate -> 3-methyl-2-oxopentanoate + H2O in the cytosol. Dihydroxy-acid dehydratase (2,3-dihydroxy-3-methylpentanoate) (EC 4.2.1.9), encoded by 1169323.3.4169.peg.
- H+ + Pyruvate + Thiamine diphosphate -> CO2 + Hydroxy ethyl Thiamin diphosphate in the cytosol. pyruvatethiamin diphosphate acetaldehydetransferase (EC 2.2.1.6), encoded by ((WC9_RS00600 or WC9_RS04300 or WC9_RS04965) and (WC9_RS00595 or WP_001252744.1 or WC9_RS04295 or WC9_RS04970)) or (WP_000003820.1 or WC9_RS00430) or WP_000168467.1.
- (S)-2-Acetolactate + Thiamine diphosphate <-> Hydroxy ethyl Thiamin diphosphate + Pyruvate in the cytosol. 2-Acetolactate pyruvate-lyase (carboxylating) (EC 2.2.1.6), encoded by 1169323.3.4021_7.peg or 1169323.3.4022_6.peg or 1169323.3.4166_6.peg or 1169323.3.4167_7.peg or 1169323.3.4956_6.peg or 1169323.3.4957_7.peg.
- H+ + 2 Pyruvate -> (S)-2-Acetolactate + CO2 in the cytosol. acetolactate synthase (EC 2.2.1.6), encoded by WP_000168467.1.
- (S)-2-Acetolactate <-> 2-Oxo-3-hydroxyisovalerate in the cytosol. (S)-2-Acetolactate isomerase (EC 5.4.99.3, 1.1.1.86), encoded by 1169323.3.4172.peg.
- (R)-2,3-Dihydroxy-3-methylbutanoate + NADP+ <-> 2-Oxo-3-hydroxyisovalerate + H+ + NADPH in the cytosol. ketol-acid reductoisomerase (2,3-dihydroxy-3-methylbutanoate) (EC 1.1.1.86), encoded by 1169323.3.4172.peg.
- (R)-2,3-Dihydroxy-3-methylbutanoate + NADP+ <-> (S)-2-Acetolactate + H+ + NADPH in the cytosol. ketol-acid reductoisomerase (2,3-dihydroxy-3-methylbutanoate) (EC 1.1.1.86), encoded by 1169323.3.4172.peg.
- S-Acetyldihydrolipoamide + Thiamine diphosphate -> Hydroxy ethyl Thiamin diphosphate + lipoamide in the cytosol. Lipoamide synthase (EC 1.2.4.1), encoded by WC9_RS00430 or WP_000003820.1.
- 3-Carboxy-2-hydroxy-4-methylpentanoate + NAD+ <-> 3-Carboxy-4-methyl-2-oxopentanoate + H+ + NADH in the cytosol. 3-isopropylmalate dehydrogenase (EC 1.1.1.85), encoded by 1169323.3.4950.peg.
- 3-Carboxy-4-methyl-2-oxopentanoate + H+ -> 4-methyl-2-oxopentanoate + CO2 in the cytosol. 2-Oxo-4-methyl-3-carboxypentanoate decarboxylation (EC 1.1.1.85), no gene assigned.
- 3-Carboxy-2-hydroxy-4-methylpentanoate <-> 2-Isopropylmaleate + H2O in the cytosol. 3-isopropylmalate dehydratase (EC 4.2.1.33), encoded by 1169323.3.4948_16.peg or 1169323.3.4949_15.peg.
- 2-Isopropylmaleate + H2O <-> 3-Carboxy-3-hydroxy-4-methylpentanoate in the cytosol. 2-isopropylmalate hydratase (EC 4.2.1.33), encoded by 1169323.3.4948_16.peg or 1169323.3.4949_15.peg.
- 2-methylacetoacetyl-CoA(4-) + CoA -> Acetyl-CoA + Propanoyl-CoA in the cytosol. 2-Methylacetyl-CoA thiolase (EC 2.3.1.16), encoded by WC9_RS03935 or WC9_RS11860 or WC9_RS12435 or WP_000438702.1 or WP_000531919.1.
- H+ + (S)-methylmalonyl-CoA(5-) -> CO2 + Propanoyl-CoA in the cytosol. Methylmalonyl Coenzyme A Decarboxylase (EC 4.1.1.9), encoded by WC9_RS09095 or WP_000122074.1.
- L-erythro-3-Methylmalyl-CoA <-> H2O + H+ + Mesaconyl-CoA in the cytosol. (2R,3S)-2-methylmalyl-CoA hydro-lyase (2-methylfumaryl-CoA-forming), encoded by WC9_RS03930 or WC9_RS11865.

Subsystem: Valine, leucine, and isoleucine metabolism